Arnold2014_M_Cntl (HAHerrmann/FluxSamplingCol0Fum2): cellulose synthesis
Organism: Arabidopsis thaliana
3 reactions and 10 genes.

1. cellulose synthase, EC 2.4.1.12
   UDP-Glucose + H2O, water -> Uridine diphosphate + Cellulose, 1 repeat units  (cytosol)
   Genes: CESA1 [AT4G32410] or CESA2 [AT4G39350] or CEV1 [AT5G05170] or CESA4 [AT5G44030] or CESA5 [AT5G09870] or CESA6 [AT5G64740] or IRX3 [AT5G17420] or IRX1 [AT4G18780] or CESA9 [AT2G21770] or CESA10 [AT2G25540]

2. cellulose synthase, EC 2.4.1.12
   UDP-Glucose + Cellulose, 1 repeat units -> Uridine diphosphate + Cellulose, 2 repeat units  (cytosol)
   Genes: CESA1 [AT4G32410] or CESA2 [AT4G39350] or CEV1 [AT5G05170] or CESA4 [AT5G44030] or CESA5 [AT5G09870] or CESA6 [AT5G64740] or IRX3 [AT5G17420] or IRX1 [AT4G18780] or CESA9 [AT2G21770] or CESA10 [AT2G25540]

3. cellulose synthase, EC 2.4.1.12
   UDP-Glucose + Cellulose, 2 repeat units -> Uridine diphosphate + Cellulose, 3 repeat units  (cytosol)
   Genes: CESA1 [AT4G32410] or CESA2 [AT4G39350] or CEV1 [AT5G05170] or CESA4 [AT5G44030] or CESA5 [AT5G09870] or CESA6 [AT5G64740] or IRX3 [AT5G17420] or IRX1 [AT4G18780] or CESA9 [AT2G21770] or CESA10 [AT2G25540]

Genes: CESA1, CESA2, CEV1, CESA4, CESA5, CESA6, IRX3, IRX1, CESA9, CESA10